Sulfur cycle - Nostoc sp. ATCC 53789
KEGG pathway nost01320
Organism: Nostoc sp. ATCC 53789 (Prokaryotes > Bacteria > Cyanobacteriota > Nostoc)
Projected from a reference pathway through KEGG orthologs, so not all of it need apply to this organism.
Class: Pathway map

Sulfur is one of the six most common chemical elements CHNOPS that constitute living organisms. This map shows a biogeochemical cycle of sulfur compounds and how different microorganisms are responsible for chemical transformations under different environments including atmospheric, hydrospheric and lithospheric environments. Details of chemical reactions and responsible enzymes are shown in map00920 for Sulfur metabolism. Here chemical transformations are represented by KEGG modules, including sulfur reduction from elemental sulfur to hydrogen sulfide by sulfur-reducing bacteria and archaea, sulfide oxidation from hydrogen sulfide to elemental sulfur by sulfur-oxidizing phototrophs, sulfur oxidataion from thiosulfate to sulfate by sulfur-oxidizing chemotrophs, dissimilatory sulfate reduction by sulfate-reducing bacteria and archaea, and assimilatory sulfate reduction by both prokaryotes and eukaryotes excluding animals.

Assimilatory sulfate reduction, sulfate => H2S (module M00176, complete in this genome):
Step 1: Sulfate => Adenylyl sulfate. ATP + Sulfate <=> Diphosphate + Adenylyl sulfate (R00529, EC 2.7.7.4). Catalysed by sulfate adenylyltransferase: sat (GJB62_12285), sat (GJB62_35205).
Step 2: Adenylyl sulfate => 3'-Phosphoadenylyl sulfate. ATP + Adenylyl sulfate <=> ADP + 3'-Phosphoadenylyl sulfate (R00509, EC 2.7.1.25). Catalysed by adenylylsulfate kinase: cysC (GJB62_02185), cysC (GJB62_29085), cysC (GJB62_30110), cysC (GJB62_30695), cysC (GJB62_31580).
Step 3: 3'-Phosphoadenylyl sulfate => Sulfite. Thioredoxin + 3'-Phosphoadenylyl sulfate <=> Thioredoxin disulfide + Sulfite + Adenosine 3',5'-bisphosphate (R02021, EC 1.8.4.8). Catalysed by phosphoadenosine phosphosulfate reductase: cysH (GJB62_11575), GJB62_35195.
Step 4: Sulfite => Hydrogen sulfide. Hydrogen sulfide + 6 Oxidized ferredoxin + 3 H2O <=> Sulfite + 6 Reduced ferredoxin + 6 H+ (R00859, EC 1.8.7.1). Catalysed by sulfite reductase (ferredoxin): sir (GJB62_27010), sir (GJB62_35200).

Further reactions:
- Hydrogen sulfide => L-Cysteine. O-Acetyl-L-serine + Hydrogen sulfide <=> L-Cysteine + Acetate (R00897, EC 2.5.1.47). Catalysed by cysteine synthase: cysK (GJB62_03700), GJB62_06035, cysK (GJB62_15245), cysK (GJB62_24360).

Modules complete in this genome:
- Cysteine biosynthesis, serine => cysteine (M00021)
- Assimilatory sulfate reduction, sulfate => H2S (M00176)
